TRUNC_050 (petemeng/metagenomics-best-practices): 4-aminophenol degradation
Organism: an organism or community that the file does not name
3 reactions and 1 gene.

1. 3-oxoadipate:NAD+ oxidoreductase (rxn02141_c0), EC 1.3.1.32
   H+ + NADH + Maleylacetate => NAD + 3-Oxoadipate  (cytosol)
   Genes: TRUNC_050__k141_48685_4

2. 3-oxoadipate:NADP+ oxidoreductase (rxn02142_c0), EC 1.3.1.32
   H+ + NADPH + Maleylacetate => NADP + 3-Oxoadipate  (cytosol)
   Genes: TRUNC_050__k141_48685_4

3. maleylacetate reductase (rxn16086_c0), EC 1.3.1.32
   H+ + NADH + 5-Methylmaleylacetate => NAD + 2-Methyl-3-oxoadipate  (cytosol)
   Genes: TRUNC_050__k141_48685_4